One carbon pool by folate in Bacteroides fragilis
Subsystem of 817.0 (lanl/friendlyNets), a genome-scale metabolic model of Bacteroides fragilis. It holds 10 reactions and 9 genes.
The model file names no subsystems; reactions are grouped by the subsystem or pathway that their identifiers have in BiGG, VMH, KEGG or MetaCyc, so a group may be only a fragment of its pathway.

- NADP + 5-Methyltetrahydrofolate <-> NADPH + 5-10-Methylenetetrahydrofolate + H+ in the cytosol. 5-methyltetrahydrofolate:NADP+ oxidoreductase (EC 1.5.1.20), encoded by WP_005792069.1.
- NADP + 5-10-Methylenetetrahydrofolate <-> 5-10-Methenyltetrahydrofolate + NADPH in the cytosol. 5,10-methylenetetrahydrofolate:NADP+ oxidoreductase (EC 1.5.1.5), encoded by WP_005780414.1.
- H2O + 5-10-Methenyltetrahydrofolate <-> H+ + 10-Formyltetrahydrofolate in the cytosol. 5,10-Methenyltetrahydrofolate 5-hydrolase(decyclizing) (EC 3.5.4.9), encoded by WP_005780414.1.
- NH3 + 5-10-Methenyltetrahydrofolate -> 5-Formiminotetrahydrofolate + 2 H+ in the cytosol. 5-Formiminotetrahydrofolate ammonia-lyase (cyclizing) (EC 4.3.1.4), encoded by WP_005814375.1.
- N-Formyl-GAR + 2 H+ + Tetrahydrofolate <-> GAR + H2O + 5-10-Methenyltetrahydrofolate in the cytosol. rxn03005 (EC 2.1.2.2), encoded by WP_005783840.1.
- H2O + 5-10-Methenyltetrahydrofolate <-> H+ + 5-Formyltetrahydrofolate in the cytosol. S-Aminomethyldihydrolipoylprotein:(6S)-tetrahydrofolate aminomethyltransferase (ammonia-forming) (EC 2.1.2.10), encoded by WP_005787540.1.
- 5-Formyltetrahydrofolate + ATP -> ADP + Phosphate + 5-10-Methenyltetrahydrofolate in the cytosol. 5-Formyltetrahydrofolate cyclo-ligase (ADP-forming) (EC 6.3.3.2), encoded by WP_008658777.1.
- ATP + Formate + Tetrahydrofolate -> ADP + Phosphate + 10-Formyltetrahydrofolate in the cytosol. Formate:tetrahydrofolate ligase (ADP-forming) (EC 6.3.4.3), encoded by WP_234080015.1.
- NADP + Tetrahydrofolate <-> NADPH + H+ + Dihydrofolate in the cytosol. 5,6,7,8-Tetrahydrofolate:NADP+ oxidoreductase (EC 1.5.1.3), encoded by WP_005790642.1 or WP_234232201.1.
- Dihydrofolate + NADP <-> Folate + NADPH + H+ in the cytosol. Dihydrofolate:NADP+ oxidoreductase (EC 1.5.1.3), encoded by WP_005790642.1 or WP_234232201.1.

Genes: WP_005792069.1, WP_005780414.1, WP_005814375.1, WP_008658777.1, WP_234080015.1, WP_005783840.1, WP_005787540.1, WP_005790642.1, WP_234232201.1